One subsystem of Akkermansia (TobyL98/RP2_gutFBA), a genome-scale metabolic model of Akkermansia muciniphila ATCC BAA-835: 6 reactions and 7 genes.

- CoA + ATP + acetoacetate → Acetoacetyl-CoA + AMP + Diphosphate in the cytosol. Acetoacetyl-CoA:acetate CoA-transferase (EC 6.2.1.16), encoded by 349741.23.peg.2036 or 349741.23.peg.1126 or 349741.23.peg.393.
- Succinyl-CoA ⇌ (R)-methylmalonyl-CoA(5-) in the cytosol. Methylmalonyl-CoA mutase, encoded by 349741.23.peg.2355 or 349741.23.peg.2352.
- (R)-methylmalonyl-CoA(5-) ⇌ (S)-methylmalonyl-CoA(5-) in the cytosol. methylmalonyl-CoA epimerase (EC 5.1.99.1), encoded by 349741.23.peg.242.
- CoA + 2-Oxobutanoate → Formate + Propanoyl-CoA in the cytosol. 2-Oxobutanoate formate lyase (EC 2.3.1, 2.3.1.54), encoded by 349741.23.peg.1827.
- phosphate + Propanoyl-CoA → CoA + Propanoyl phosphate in the cytosol. Phosphate acetyltransferase (EC 2.3.1.222, 2.3.1.8), no gene assigned.
- ADP + Propanoyl phosphate ⇌ ATP + propionate in the cytosol. Propionate kinase (EC 2.7.2.15), no gene assigned.

Genes: 349741.23.peg.2036, 349741.23.peg.1126, 349741.23.peg.393, 349741.23.peg.242, 349741.23.peg.2355, 349741.23.peg.2352, 349741.23.peg.1827

Subsystem: Propanoate metabolism